76859.52 (emmamglass/PATHGENN): Peptidoglycan biosynthesis
Organism: Fusobacterium animalis
6 reactions and 7 genes.
The model file names no subsystems; reactions are grouped by the subsystem or pathway that their identifiers have in BiGG, VMH, KEGG or MetaCyc, so a group may be only a fragment of its pathway.
The model names genes by KEGG entries, such as hmo:HM1_1592. These are probably homologs, not this organism's own genes.

1. Udp-N-Acetylmuramoyl-L-Alanyl-D-Glutamyl-L-Lysine:Alanyl-D-Alanine Ligase (Adp-Forming), EC 6.3.2.10
   UDP-N-acetylmuramoyl-L-alanyl-D-glutamyl-L-lysine + ATP + Ala-Ala <=> UDP-N-acetylmuramoyl-L-alanyl-D-glutamyl-L-lysyl-D-alanyl-D-alanine + ADP + Phosphate + H+  (cytosol)
   Genes: hmo:HM1_1592 or fne:FSDG_01760 or slac:SKTS_14590 or halk:CUU95_12670

2. Undecaprenyl-diphosphate phosphohydrolase, EC 3.6.1.27
   Bactoprenyl diphosphate + H2O => Undecaprenylphosphate + Phosphate + 2 H+  (cytosol)
   Genes: fne:FSDG_01863

3. Udpmurac(Oyl-L-Ala-D-Gamma-Glu-L-Lys-D-Ala-D-Ala):Undecaprenyl-Phosphate Phospho-N-Acetylmuramoyl-Pentapeptide-Transferase, EC 2.7.8.13
   UDPMurAc(oyl-L-Ala-D-gamma-Glu-L-Lys-D-Ala-D-Ala) + Undecaprenylphosphate <=> MurAc(oyl-L-Ala-D-gamma-Glu-L-Lys-D-Ala-D-Ala)-diphospho- undecaprenol + UMP  (cytosol)
   Genes: fne:FSDG_01761

4. Udp-N-Acetylmuramoyl-L-Alanyl-Gamma-D-Glutamyl-Meso-2,6-Diaminopimeloyl-D-Alanyl-D-Alanine:Undecaprenyl-Phosphate Phospho-N-Acetylmuramoyl-Pentapeptide-Transferase, EC 2.7.8.13
   Undecaprenylphosphate + UDP-N-acetylmuramoyl-L-alanyl-D-glutamyl-6-carboxy-L-lysyl-D-alanyl- D-alanine <=> UMP + Undecaprenyl-diphospho-N-acetylmuramoyl-L-alanyl-D-glutamyl-meso-2-6-diaminopimeloyl-D-alanyl-D-alanine  (cytosol)
   Genes: fne:FSDG_01761

5. Udp-N-Acetyl-D-Glucosamine:Undecaprenyl-Diphospho-N-Acetylmuramoyl-L-Alanyl-Gamma-D-Glutamyl-Meso-2,6-Diaminopimeloyl-D-Alanyl-D-Alanine 4-Beta-N-Acetylglucosaminlytransferase, EC 2.4.1.227
   Undecaprenyl-diphospho-N-acetylmuramoyl-L-alanyl-D-glutamyl-meso-2-6-diaminopimeloyl-D-alanyl-D-alanine + UDP-N-acetylglucosamine <=> Undecaprenyl-diphospho-N-acetylmuramoyl--N-acetylglucosamine-L-ala-D-glu-meso-2-6-diaminopimeloyl-D-ala-D-ala + UDP  (cytosol)
   Genes: fus:HMPREF0409_01593

6. Udp-N-Acetyl-D-Glucosamine:N-Acetyl-Alpha-D-Muramyl(Oyl-L-Ala-Gamma-D-Glu-L-Lys-D-Ala-D-Ala)-Diphosphoundecaprenol 4-Beta-N-Acetylglucosaminlytransferase, EC 2.4.1.227
   MurAc(oyl-L-Ala-D-gamma-Glu-L-Lys-D-Ala-D-Ala)-diphospho- undecaprenol + UDP-N-acetylglucosamine <=> Undecaprenyl-diphospho-N-acetylmuramoyl-(N-acetylglucosamine)-L-alanyl-gamma-D-glutamyl-L-lysyl-D-alanyl-D-alanine + UDP  (cytosol)
   Genes: fus:HMPREF0409_01593